AGORA2 Helicobacter pylori Rif1: Glutamate metabolism
Organism: Helicobacter pylori Rif1
6 reactions and 7 genes.
Reactions are grouped by the subsystem they have in other AGORA2 strains.

1. glutamate racemase (GLUR), EC 5.1.1.3
   D-Glutamate <-> L-glutamate  (cytoplasm)
   Genes: 1234365.3.578.peg
   MetaNetX MNXR31606

2. ATP:L-glutamate 1-phosphotransferase (G1PT)
   ATP + L-glutamate + H+ <-> ADP + L-Glutamyl 1-phosphate  (cytoplasm)
   Genes: WP_000880064.1 or C695_RS06925

3. Glutamine Synthetase (GLNS), EC 6.3.1.2
   ATP + L-glutamate + Ammonium -> ADP + L-glutamine + H+ + phosphate  (cytoplasm)
   Genes: 1234365.3.537_18.peg
   Rhea 16172; KEGG R00253; MetaNetX MNXR100024

4. Glutamate Decarboxylase (GLUDC), EC 4.1.1.15
   L-glutamate + H+ -> 4-Aminobutanoate + CO2  (cytoplasm)
   Genes: WP_001158562.1 or C695_RS02180
   Rhea 17788; KEGG R00261; MetaNetX MNXR95942

5. 1-pyrroline-5-carboxylate dehydrogenase (P5CD), EC 1.5.1.12
   1-Pyrroline-5-carboxylate + 2 H2O + NAD+ -> L-glutamate + H+ + NADH  (cytoplasm)
   Genes: C695_RS00295
   MetaNetX MNXR69619

6. 1-pyrroline-5-carboxylate dehydrogenase (PUTA3), EC 1.5.1.12
   L-Glutamate 5-semialdehyde + H2O + NAD+ -> L-glutamate + 2 H+ + NADH  (cytoplasm)
   Genes: C695_RS00295
   MetaNetX MNXR32297